Pathway: Microbial metabolism in diverse environments - Mariprofundus ferrinatatus
KEGG pathway mfn01120
Organism: Mariprofundus ferrinatatus (Prokaryotes > Bacteria > other Pseudomonadota > Mariprofundus)
Genes are placed on KEGG's reference pathway by orthology. The organism may not use every step.
Class: Pathway map

Reductive pentose phosphate cycle (Calvin cycle) (module M00165, complete in this genome):
Step 1: CO2 + D-Ribulose 1,5-bisphosphate <=> 3-Phospho-D-glycerate. D-Ribulose 1,5-bisphosphate + CO2 + H2O <=> 2 3-Phospho-D-glycerate (R00024, EC 4.1.1.39). Catalysed by ribulose-bisphosphate carboxylase large chain: Ga0123462_0891.
Step 2: 3-Phospho-D-glycerate <=> 3-Phospho-D-glyceroyl phosphate. ATP + 3-Phospho-D-glycerate <=> ADP + 3-Phospho-D-glyceroyl phosphate (R01512, EC 2.7.2.3). Catalysed by phosphoglycerate kinase: Ga0123462_0767.
Step 3: 3-Phospho-D-glyceroyl phosphate <=> D-Glyceraldehyde 3-phosphate. D-Glyceraldehyde 3-phosphate + Orthophosphate + NAD+ <=> 3-Phospho-D-glyceroyl phosphate + NADH + H+ (R01061, EC 1.2.1.12). Catalysed by glyceraldehyde 3-phosphate dehydrogenase (phosphorylating): Ga0123462_0768.
Step 4: D-Glyceraldehyde 3-phosphate <=> Glycerone phosphate (R01015, EC 5.3.1.1). Catalysed by triosephosphate isomerase (TIM): Ga0123462_0019.
Step 5: D-Glyceraldehyde 3-phosphate + Glycerone phosphate <=> D-Fructose 1,6-bisphosphate. D-Fructose 1,6-bisphosphate <=> Glycerone phosphate + D-Glyceraldehyde 3-phosphate (R01068, EC 4.1.2.13). Catalysed by fructose-bisphosphate aldolase, class II: Ga0123462_0765.
Step 6: D-Fructose 1,6-bisphosphate <=> D-Fructose 6-phosphate. D-Fructose 1,6-bisphosphate + H2O <=> D-Fructose 6-phosphate + Orthophosphate (R00762, EC 3.1.3.11). Catalysed by fructose-1,6-bisphosphatase II: Ga0123462_0770; fructose-1,6-bisphosphatase I: Ga0123462_1832.
Step 7: D-Fructose 6-phosphate + D-Glyceraldehyde 3-phosphate <=> D-Erythrose 4-phosphate + D-Xylulose 5-phosphate (R01067, EC 2.2.1.1). Catalysed by transketolase: Ga0123462_0769.
Step 8: D-Erythrose 4-phosphate + Glycerone phosphate <=> Sedoheptulose 1,7-bisphosphate. Sedoheptulose 1,7-bisphosphate <=> Glycerone phosphate + D-Erythrose 4-phosphate (R01829, EC 4.1.2.13). Catalysed by fructose-bisphosphate aldolase, class II: Ga0123462_0765.
Step 9: From the product of step 7: D-Erythrose 4-phosphate + D-Fructose 6-phosphate <=> Sedoheptulose 7-phosphate + D-Glyceraldehyde 3-phosphate. Sedoheptulose 7-phosphate + D-Glyceraldehyde 3-phosphate <=> D-Erythrose 4-phosphate + D-Fructose 6-phosphate (R08575, EC 2.2.1.2). Catalysed by transaldolase: Ga0123462_2152.
Step 10: From the product of step 8: Sedoheptulose 1,7-bisphosphate <=> Sedoheptulose 7-phosphate. Reaction R01845. No gene is listed for this step.
Step 11: Sedoheptulose 7-phosphate + D-Glyceraldehyde 3-phosphate <=> D-Ribose 5-phosphate + D-Xylulose 5-phosphate (R01641, EC 2.2.1.1). Catalysed by transketolase: Ga0123462_0769.
Step 12: D-Ribose 5-phosphate <=> D-Ribulose 5-phosphate (R01056, EC 5.3.1.6). Catalysed by ribose 5-phosphate isomerase A: Ga0123462_1555.
Step 13: From the product of step 11: D-Xylulose 5-phosphate <=> D-Ribulose 5-phosphate. D-Ribulose 5-phosphate <=> D-Xylulose 5-phosphate (R01529, EC 5.1.3.1). Catalysed by ribulose-phosphate 3-epimerase: Ga0123462_1366.
Step 14: D-Ribulose 5-phosphate <=> D-Ribulose 1,5-bisphosphate. ATP + D-Ribulose 5-phosphate <=> ADP + D-Ribulose 1,5-bisphosphate (R01523, EC 2.7.1.19). Catalysed by phosphoribulokinase: Ga0123462_2283.

Pentose phosphate pathway (Pentose phosphate cycle) (module M00004, complete in this genome):
Step 1: beta-D-Glucose 6-phosphate <=> D-Glucono-1,5-lactone 6-phosphate. beta-D-Glucose 6-phosphate + NADP+ <=> D-Glucono-1,5-lactone 6-phosphate + NADPH + H+ (R02736, EC 1.1.1.363, 1.1.1.49). Catalysed by glucose-6-phosphate 1-dehydrogenase: Ga0123462_0420. Alternatively: beta-D-Glucose 6-phosphate + NAD+ <=> D-Glucono-1,5-lactone 6-phosphate + NADH + H+ (R10907, EC 1.1.1.363). Catalysed by glucose-6-phosphate 1-dehydrogenase: Ga0123462_0420.
Step 2: D-Glucono-1,5-lactone 6-phosphate <=> 6-Phospho-D-gluconate. D-Glucono-1,5-lactone 6-phosphate + H2O <=> 6-Phospho-D-gluconate (R02035, EC 3.1.1.31). Catalysed by 6-phosphogluconolactonase: Ga0123462_0419.
Step 3: 6-Phospho-D-gluconate <=> D-Ribulose 5-phosphate. 6-Phospho-D-gluconate + NADP+ <=> D-Ribulose 5-phosphate + CO2 + NADPH + H+ (R01528, EC 1.1.1.44). Catalysed by 6-phosphogluconate dehydrogenase: Ga0123462_0421. Alternatively: 6-Phospho-D-gluconate + NAD+ <=> D-Ribulose 5-phosphate + CO2 + NADH + H+ (R10221, EC 1.1.1.343). Catalysed by 6-phosphogluconate dehydrogenase: Ga0123462_0421.
Step 4: D-Ribulose 5-phosphate <=> D-Xylulose 5-phosphate. Reaction R01529 (Ga0123462_1366), as in step 13 of module M00165.
Step 5: From the product of step 3: D-Ribulose 5-phosphate <=> D-Ribose 5-phosphate. Reaction R01056 (Ga0123462_1555), as in step 12 of module M00165.
Step 6: D-Ribose 5-phosphate + D-Xylulose 5-phosphate <=> Sedoheptulose 7-phosphate + D-Glyceraldehyde 3-phosphate. Reaction R01641 (Ga0123462_0769), as in step 11 of module M00165.
Step 7: Sedoheptulose 7-phosphate + D-Glyceraldehyde 3-phosphate <=> D-Erythrose 4-phosphate + D-Fructose 6-phosphate. Reaction R08575 (Ga0123462_2152), as in step 9 of module M00165.
Step 8: D-Erythrose 4-phosphate + D-Xylulose 5-phosphate <=> D-Fructose 6-phosphate + D-Glyceraldehyde 3-phosphate. Reaction R01067 (Ga0123462_0769), as in step 7 of module M00165.
Step 9: D-Fructose 6-phosphate <=> alpha-D-Glucose 6-phosphate. alpha-D-Glucose 6-phosphate <=> D-Fructose 6-phosphate (R13199, EC 5.3.1.9). Catalysed by glucose-6-phosphate isomerase: Ga0123462_0782.
Step 10: alpha-D-Glucose 6-phosphate <=> beta-D-Glucose 6-phosphate (R02739, EC 5.1.3.15, 5.3.1.9). Catalysed by glucose-6-phosphate 1-epimerase: Ga0123462_1229; glucose-6-phosphate isomerase: Ga0123462_0782.

Phosphate acetyltransferase-acetate kinase pathway, acetyl-CoA => acetate (module M00579, complete in this genome):
Step 1: Acetyl-CoA <=> Acetyl phosphate. Acetyl-CoA + Orthophosphate <=> CoA + Acetyl phosphate (R00230, EC 2.3.1.8). Catalysed by phosphate acetyltransferase: Ga0123462_1644.
Step 2: Acetyl phosphate <=> Acetate. ATP + Acetate <=> ADP + Acetyl phosphate (R00315, EC 2.7.2.1). Catalysed by acetate kinase: Ga0123462_1645.

CAM (Crassulacean acid metabolism), light (module M00169, complete in this genome):
Step 1: (S)-Malate <=> Pyruvate + CO2. (S)-Malate + NADP+ <=> Pyruvate + CO2 + NADPH + H+ (R00216, EC 1.1.1.40). Catalysed by malate dehydrogenase (oxaloacetate-decarboxylating)(NADP+): Ga0123462_0313.
Step 2: Pyruvate <=> Phosphoenolpyruvate. ATP + Pyruvate + Orthophosphate <=> AMP + Phosphoenolpyruvate + Diphosphate (R00206, EC 2.7.9.1). Catalysed by pyruvate, orthophosphate dikinase: Ga0123462_0894.

Reductive citrate cycle (Arnon-Buchanan cycle) (module M00173, partly present):
Step 1: Acetyl-CoA <=> Pyruvate. 2 Reduced ferredoxin + Acetyl-CoA + CO2 + 2 H+ <=> 2 Oxidized ferredoxin + Pyruvate + CoA (R01196, EC 1.2.7.1). Catalysed by pyruvate ferredoxin oxidoreductase alpha subunit: Ga0123462_1594; pyruvate ferredoxin oxidoreductase beta subunit: Ga0123462_1595; pyruvate ferredoxin oxidoreductase gamma subunit: Ga0123462_1593; pyruvate-ferredoxin/flavodoxin oxidoreductase: Ga0123462_0190, Ga0123462_0817. Alternatively: Pyruvate + CoA + Oxidized flavodoxin <=> Acetyl-CoA + CO2 + Reduced flavodoxin (R10866, EC 1.2.8.1). Catalysed by pyruvate-ferredoxin/flavodoxin oxidoreductase: Ga0123462_0190, Ga0123462_0817.
Step 2: Pyruvate <=> Phosphoenolpyruvate. ATP + Pyruvate + H2O <=> AMP + Phosphoenolpyruvate + Orthophosphate (R00199, EC 2.7.9.2). Catalysed by pyruvate, water dikinase: Ga0123462_1444, Ga0123462_1449. Alternatively: Reaction R00206 (Ga0123462_0894), as in step 2 of module M00169.
Step 3: Phosphoenolpyruvate <=> Oxaloacetate. Reaction R00345. No gene is listed for this step.
  Alternative to steps 2-3: Pyruvate <=> Oxaloacetate. ATP + Pyruvate + HCO3- <=> ADP + Orthophosphate + Oxaloacetate (R00344, EC 6.4.1.1). Catalysed by pyruvate carboxylase subunit A: Ga0123462_1514; pyruvate carboxylase subunit B: Ga0123462_1515.
Step 4: Oxaloacetate <=> (S)-Malate. (S)-Malate + NAD+ <=> Oxaloacetate + NADH + H+ (R00342, EC 1.1.1.37). Catalysed by malate dehydrogenase: Ga0123462_0964.
Step 5: (S)-Malate <=> Fumarate. (S)-Malate <=> Fumarate + H2O (R01082, EC 4.2.1.2). Catalysed by fumarate hydratase, class II: Ga0123462_0873.
Step 6: Fumarate <=> Succinate. Quinone + Succinate <=> Hydroquinone + Fumarate (R02164, EC 1.3.5.1). Catalysed by succinate dehydrogenase flavoprotein subunit: Ga0123462_1370; succinate dehydrogenase iron-sulfur subunit: Ga0123462_1369; succinate dehydrogenase cytochrome b subunit: Ga0123462_1372; succinate dehydrogenase membrane anchor subunit: Ga0123462_1371.
Step 7: Succinate <=> Succinyl-CoA. ATP + Succinate + CoA <=> ADP + Orthophosphate + Succinyl-CoA (R00405, EC 6.2.1.5). Catalysed by succinyl-CoA synthetase alpha subunit: Ga0123462_0966; succinyl-CoA synthetase beta subunit: Ga0123462_0965.
Step 8: Succinyl-CoA <=> 2-Oxoglutarate. Reaction R01197. No gene is listed for this step.
Step 9: 2-Oxoglutarate <=> Isocitrate. Isocitrate + NADP+ <=> 2-Oxoglutarate + CO2 + NADPH + H+ (R00267, EC 1.1.1.42). Catalysed by isocitrate dehydrogenase: Ga0123462_0978, Ga0123462_1158.
Step 10: Isocitrate <=> cis-Aconitate. Isocitrate <=> cis-Aconitate + H2O (R01900, EC 4.2.1.3). Catalysed by aconitate hydratase A / 2-methylisocitrate dehydratase: Ga0123462_0356.
Step 11: cis-Aconitate <=> Citrate. Citrate <=> cis-Aconitate + H2O (R01325, EC 4.2.1.3). Catalysed by aconitate hydratase A / 2-methylisocitrate dehydratase: Ga0123462_0356.
Step 12: Citrate <=> (3S)-Citryl-CoA. Reaction R01322. No gene is listed for this step.
Step 13: (3S)-Citryl-CoA <=> Oxaloacetate + Acetyl-CoA. Reaction R00354. No gene is listed for this step.

Assimilatory sulfate reduction, sulfate => H2S (module M00176, partly present):
Step 1: Sulfate <=> Adenylyl sulfate. ATP + Sulfate <=> Diphosphate + Adenylyl sulfate (R00529, EC 2.7.7.4). Catalysed by sulfate adenylyltransferase subunit 1: Ga0123462_0407; sulfate adenylyltransferase subunit 2: Ga0123462_0406.
Step 2: Adenylyl sulfate <=> 3'-Phosphoadenylyl sulfate. ATP + Adenylyl sulfate <=> ADP + 3'-Phosphoadenylyl sulfate (R00509, EC 2.7.1.25). Catalysed by adenylylsulfate kinase: Ga0123462_1155.
Step 3: 3'-Phosphoadenylyl sulfate <=> Sulfite. Thioredoxin + 3'-Phosphoadenylyl sulfate <=> Thioredoxin disulfide + Sulfite + Adenosine 3',5'-bisphosphate (R02021, EC 1.8.4.8). Catalysed by phosphoadenosine phosphosulfate reductase: Ga0123462_0405.
Step 4: Sulfite <=> Hydrogen sulfide. Reaction R00858 or R00859. No gene is listed for this step.

Further reactions:
  Acetyl-CoA <=> Malonyl-CoA. ATP + Acetyl-CoA + HCO3- <=> ADP + Orthophosphate + Malonyl-CoA (R00742, EC 6.4.1.2). Catalysed by acetyl-CoA carboxylase, biotin carboxylase subunit: Ga0123462_0998; acetyl-CoA carboxylase carboxyl transferase subunit alpha: Ga0123462_0232; acetyl-CoA carboxylase carboxyl transferase subunit beta: Ga0123462_2243; acetyl-CoA carboxylase biotin carboxyl carrier protein: Ga0123462_0999.
  3-Hydroxypropionyl-CoA <=> Propenoyl-CoA. 3-Hydroxypropionyl-CoA <=> Propenoyl-CoA + H2O (R03045, EC 4.2.1.17). Catalysed by 3-hydroxyacyl-CoA dehydrogenase / enoyl-CoA hydratase / 3-hydroxybutyryl-CoA epimerase: Ga0123462_0669.
  Crotonoyl-CoA <=> (S)-3-Hydroxybutanoyl-CoA. (S)-3-Hydroxybutanoyl-CoA <=> Crotonoyl-CoA + H2O (R03026, EC 4.2.1.17). Catalysed by 3-hydroxyacyl-CoA dehydrogenase / enoyl-CoA hydratase / 3-hydroxybutyryl-CoA epimerase: Ga0123462_0669.
  (S)-3-Hydroxybutanoyl-CoA <=> Acetoacetyl-CoA. (S)-3-Hydroxybutanoyl-CoA + NAD+ <=> Acetoacetyl-CoA + NADH + H+ (R01975, EC 1.1.1.35). Catalysed by 3-hydroxyacyl-CoA dehydrogenase / enoyl-CoA hydratase / 3-hydroxybutyryl-CoA epimerase: Ga0123462_0669.
  Acetoacetyl-CoA <=> Acetyl-CoA. 2 Acetyl-CoA <=> CoA + Acetoacetyl-CoA (R00238, EC 2.3.1.16). Catalysed by acetyl-CoA acyltransferase: Ga0123462_0668.
  Oxaloacetate + Acetyl-CoA <=> Citrate. Citrate + CoA <=> Acetyl-CoA + H2O + Oxaloacetate (R00351, EC 2.3.3.1, 2.3.3.5). Catalysed by citrate synthase: Ga0123462_2255; 2-methylcitrate synthase: Ga0123462_0258.
  Isocitrate <=> Oxalosuccinate. Isocitrate + NADP+ <=> Oxalosuccinate + NADPH + H+ (R01899, EC 1.1.1.42). Catalysed by isocitrate dehydrogenase: Ga0123462_0978, Ga0123462_1158.
  Oxalosuccinate <=> 2-Oxoglutarate. Oxalosuccinate <=> 2-Oxoglutarate + CO2 (R00268, EC 1.1.1.42). Catalysed by isocitrate dehydrogenase: Ga0123462_0978, Ga0123462_1158.
  2-Oxoglutarate <=> L-Glutamate. L-Glutamate + NADP+ + H2O <=> 2-Oxoglutarate + Ammonia + NADPH + H+ (R00248, EC 1.4.1.13, 1.4.1.3). Catalysed by glutamate dehydrogenase (NAD(P)+): Ga0123462_1592; glutamate synthase (NADPH) large chain: Ga0123462_1064; glutamate synthase (NADPH) small chain: Ga0123462_1063.
  Glycine <=> L-Serine. 5,10-Methylenetetrahydrofolate + Glycine + H2O <=> Tetrahydrofolate + L-Serine (R00945, EC 2.1.2.1). Catalysed by glycine hydroxymethyltransferase: Ga0123462_1312.
  L-Serine <=> Hydroxypyruvate. L-Serine + Glyoxylate <=> Hydroxypyruvate + Glycine (R00588, EC 2.6.1.45). Catalysed by alanine-glyoxylate transaminase / serine-glyoxylate transaminase / serine-pyruvate transaminase: Ga0123462_1326.
  2-Phospho-D-glycerate <=> Phosphoenolpyruvate. 2-Phospho-D-glycerate <=> Phosphoenolpyruvate + H2O (R00658, EC 4.2.1.11). Catalysed by enolase 1/2/3: Ga0123462_0447.
  trans-Cinnamate <=> cis-3-(3-Carboxyethenyl)-3,5-cyclohexadiene-1,2-diol. trans-Cinnamate + Oxygen + NADH + H+ <=> cis-3-(3-Carboxyethenyl)-3,5-cyclohexadiene-1,2-diol + NAD+ (R06783, EC 1.14.12.19). Catalysed by 3-phenylpropionate/trans-cinnamate dioxygenase ferredoxin component: Ga0123462_0064.
  5-Carboxy-2-pentenoyl-CoA <=> (3S)-3-Hydroxyadipyl-CoA. 5-Carboxy-2-pentenoyl-CoA + H2O <=> (3S)-3-Hydroxyadipyl-CoA (R06942, EC 4.2.1.17). Catalysed by 3-hydroxyacyl-CoA dehydrogenase / enoyl-CoA hydratase / 3-hydroxybutyryl-CoA epimerase: Ga0123462_0669.
  (3S)-3-Hydroxyadipyl-CoA <=> 3-Oxoadipyl-CoA. (3S)-3-Hydroxyadipyl-CoA + NAD+ <=> 3-Oxoadipyl-CoA + NADH + H+ (R06941, EC 1.1.1.35). Catalysed by 3-hydroxyacyl-CoA dehydrogenase / enoyl-CoA hydratase / 3-hydroxybutyryl-CoA epimerase: Ga0123462_0669.
  3-Oxoadipyl-CoA <=> Succinyl-CoA. Succinyl-CoA + Acetyl-CoA <=> CoA + 3-Oxoadipyl-CoA (R00829, EC 2.3.1.16). Catalysed by acetyl-CoA acyltransferase: Ga0123462_0668.
  Acetate <=> Acetyl-CoA. ATP + Acetate + CoA <=> AMP + Diphosphate + Acetyl-CoA (R00235, EC 6.2.1.1). Catalysed by acetyl-CoA synthetase: Ga0123462_0103.
  10-Formyltetrahydrofolate <=> 5,10-Methenyltetrahydrofolate. 5,10-Methenyltetrahydrofolate + H2O <=> 10-Formyltetrahydrofolate + H+ (R01655, EC 3.5.4.9). Catalysed by methylenetetrahydrofolate dehydrogenase (NADP+) / methenyltetrahydrofolate cyclohydrolase: Ga0123462_2193.
  5,10-Methenyltetrahydrofolate <=> 5,10-Methylenetetrahydrofolate. 5,10-Methylenetetrahydrofolate + NADP+ <=> 5,10-Methenyltetrahydrofolate + NADPH (R01220, EC 1.5.1.5). Catalysed by methylenetetrahydrofolate dehydrogenase (NADP+) / methenyltetrahydrofolate cyclohydrolase: Ga0123462_2193.
  5,10-Methylenetetrahydrofolate <=> 5-Methyltetrahydrofolate. 5-Methyltetrahydrofolate + NAD+ <=> 5,10-Methylenetetrahydrofolate + NADH + H+ (R07168, EC 1.5.1.54). Catalysed by methylenetetrahydrofolate reductase (NADH): Ga0123462_0261.
  (2R)-3-Sulfolactate <=> 3-Sulfopyruvate. (2R)-3-Sulfolactate + NAD+ <=> 3-Sulfopyruvate + NADH + H+ (R07136, EC 1.1.1.37). Catalysed by malate dehydrogenase: Ga0123462_0964.
  L-Aspartate <=> 4-Phospho-L-aspartate. ATP + L-Aspartate <=> ADP + 4-Phospho-L-aspartate (R00480, EC 2.7.2.4). Catalysed by aspartate kinase: Ga0123462_0342.
  4-Phospho-L-aspartate <=> L-Aspartate 4-semialdehyde. L-Aspartate 4-semialdehyde + Orthophosphate + NADP+ <=> 4-Phospho-L-aspartate + NADPH + H+ (R02291, EC 1.2.1.11). Catalysed by aspartate-semialdehyde dehydrogenase: Ga0123462_1309.
  5-Carboxymethyl-2-hydroxymuconate <=> 5-Carboxy-2-oxohept-3-enedioate (R04379, EC 5.3.3.10). Catalysed by 5-carboxymethyl-2-hydroxymuconate isomerase: Ga0123462_0749.
  Trimethylamine <=> 2-(Methylthio)ethanesulfonate. Trimethylamine + Coenzyme M <=> 2-(Methylthio)ethanesulfonate + Dimethylamine (R09124, EC 2.1.1.247, 2.1.1.250). Catalysed by trimethylamine corrinoid protein: Ga0123462_2044.
  D-Fructose 6-phosphate <=> D-Fructose 1,6-bisphosphate. ATP + D-Fructose 6-phosphate <=> ADP + D-Fructose 1,6-bisphosphate (R00756, EC 2.7.1.11). Catalysed by ATP-dependent phosphofructokinase / diphosphate-dependent phosphofructokinase: Ga0123462_0772.
  (Z)-But-2-ene-1,2,3-tricarboxylate <=> (2S,3R)-3-Hydroxybutane-1,2,3-tricarboxylate. (2S,3R)-3-Hydroxybutane-1,2,3-tricarboxylate <=> (Z)-But-2-ene-1,2,3-tricarboxylate + H2O (R04425, EC 4.2.1.99). Catalysed by aconitate hydratase A / 2-methylisocitrate dehydratase: Ga0123462_0356.
  Glycolate <=> Glyoxylate. Glycolate + Oxygen <=> Glyoxylate + Hydrogen peroxide (R00475, EC 1.1.3.15). Catalysed by glycolate dehydrogenase FAD-linked subunit: Ga0123462_1329; glycolate dehydrogenase FAD-binding subunit: Ga0123462_1328; glycolate dehydrogenase iron-sulfur subunit: Ga0123462_1327.
  Glycolate <=> Glyoxylate. Glycolate + Acceptor <=> Glyoxylate + Reduced acceptor (R00476, EC 1.1.99.14). Catalysed by glycolate dehydrogenase FAD-linked subunit: Ga0123462_1329; glycolate dehydrogenase FAD-binding subunit: Ga0123462_1328; glycolate dehydrogenase iron-sulfur subunit: Ga0123462_1327.
  Pyruvate <=> Phosphoenolpyruvate. ATP + Pyruvate <=> ADP + Phosphoenolpyruvate (R00200, EC 2.7.1.40). Catalysed by pyruvate kinase: Ga0123462_0766.
  Pyruvate <=> Acetyl-CoA. Pyruvate + CoA + NAD+ <=> Acetyl-CoA + CO2 + NADH + H+ (R00209, EC 1.2.1.104). Catalysed by pyruvate dehydrogenase E1 component subunit alpha: Ga0123462_0183; pyruvate dehydrogenase E1 component subunit beta: Ga0123462_0184; dihydrolipoyl dehydrogenase: Ga0123462_0186; pyruvate dehydrogenase E2 component (dihydrolipoyllysine-residue acetyltransferase): Ga0123462_0185.
  Pyruvate <=> Acetyl-CoA. Acetyl-CoA + Formate <=> CoA + Pyruvate (R00212, EC 2.3.1.54). Catalysed by formate C-acetyltransferase: Ga0123462_1423.
  L-Glutamate <=> L-Glutamine. 2 L-Glutamate + NADP+ <=> L-Glutamine + 2-Oxoglutarate + NADPH + H+ (R00114, EC 1.4.1.13). Catalysed by glutamate synthase (NADPH) large chain: Ga0123462_1064; glutamate synthase (NADPH) small chain: Ga0123462_1063.
  L-Glutamate <=> 2-Oxoglutarate. L-Glutamate + NAD+ + H2O <=> 2-Oxoglutarate + Ammonia + NADH + H+ (R00243, EC 1.4.1.2, 1.4.1.3). Catalysed by glutamate dehydrogenase (NAD(P)+): Ga0123462_1592; glutamate dehydrogenase: Ga0123462_1955.
  2-Oxoglutarate <=> Succinyl-CoA. 2-Oxoglutarate + CoA + NAD+ <=> Succinyl-CoA + CO2 + NADH + H+ (R08549, EC 1.2.1.105). Catalysed by 2-oxoglutarate dehydrogenase E1 component: Ga0123462_0603; dihydrolipoyl dehydrogenase: Ga0123462_0186; 2-oxoglutarate dehydrogenase E2 component (dihydrolipoamide succinyltransferase): Ga0123462_0604.
  L-Glutamate <=> L-Glutamyl-tRNA(Glu). tRNA(Glu) + L-Glutamate + ATP <=> L-Glutamyl-tRNA(Glu) + Diphosphate + AMP (R05578, EC 6.1.1.17). Catalysed by glutamyl-tRNA synthetase: Ga0123462_0449, Ga0123462_1966.
  L-Glutamyl-tRNA(Glu) <=> (S)-4-Amino-5-oxopentanoate. L-Glutamyl-tRNA(Glu) + NADPH + H+ <=> (S)-4-Amino-5-oxopentanoate + tRNA(Glu) + NADP+ (R04109, EC 1.2.1.70). Catalysed by glutamyl-tRNA reductase: Ga0123462_0310.
  (S)-4-Amino-5-oxopentanoate <=> 5-Aminolevulinate. 5-Aminolevulinate <=> (S)-4-Amino-5-oxopentanoate (R02272, EC 5.4.3.8). Catalysed by glutamate-1-semialdehyde 2,1-aminomutase: Ga0123462_0753.
  5-Aminolevulinate <=> Porphobilinogen. 2 5-Aminolevulinate <=> Porphobilinogen + 2 H2O (R00036, EC 4.2.1.24). Catalysed by porphobilinogen synthase: Ga0123462_2028.
  Porphobilinogen <=> Hydroxymethylbilane. 4 Porphobilinogen + H2O <=> Hydroxymethylbilane + 4 Ammonia (R00084, EC 2.5.1.61). Catalysed by hydroxymethylbilane synthase: Ga0123462_0035.
  Uroporphyrinogen III <=> Precorrin 2. 2 S-Adenosyl-L-methionine + Uroporphyrinogen III <=> 2 S-Adenosyl-L-homocysteine + Precorrin 2 (R03194, EC 2.1.1.107). Catalysed by uroporphyrin-III C-methyltransferase: Ga0123462_2001.
  3-Phospho-D-glycerate <=> 3-Phosphonooxypyruvate. 3-Phospho-D-glycerate + NAD+ <=> 3-Phosphonooxypyruvate + NADH + H+ (R01513, EC 1.1.1.95). Catalysed by D-3-phosphoglycerate dehydrogenase / 2-oxoglutarate reductase: Ga0123462_1163.
  D-Fructose 6-phosphate <=> D-Fructose 1,6-bisphosphate. Diphosphate + D-Fructose 6-phosphate <=> Orthophosphate + D-Fructose 1,6-bisphosphate (R00764, EC 2.7.1.90). Catalysed by ATP-dependent phosphofructokinase / diphosphate-dependent phosphofructokinase: Ga0123462_0772.
  D-Ribose 5-phosphate <=> 5-Phospho-alpha-D-ribose 1-diphosphate. ATP + D-Ribose 5-phosphate <=> AMP + 5-Phospho-alpha-D-ribose 1-diphosphate (R01049, EC 2.7.6.1). Catalysed by ribose-phosphate pyrophosphokinase: Ga0123462_0495, Ga0123462_0808.
  Glutaconyl-1-CoA <=> Crotonoyl-CoA. Glutaconyl-1-CoA <=> Crotonoyl-CoA + CO2 (R03028, EC 1.3.8.6, 7.2.4.5). Catalysed by carboxybiotin decarboxylase: Ga0123462_0884.
  D-Lysine <=> 6-Amino-2-oxohexanoate. D-Lysine + 2-Oxo acid <=> 6-Amino-2-oxohexanoate + D-Amino acid (R02851, EC 2.6.1.21). Catalysed by D-alanine transaminase: Ga0123462_0923.
  L-Serine <=> O-Acetyl-L-serine. L-Serine + Acetyl-CoA <=> O-Acetyl-L-serine + CoA (R00586, EC 2.3.1.30). Catalysed by serine O-acetyltransferase: Ga0123462_0295.
  Hydrogen sulfide + O-Acetyl-L-serine <=> Acetate + L-Cysteine. O-Acetyl-L-serine + Hydrogen sulfide <=> L-Cysteine + Acetate (R00897, EC 2.5.1.47). Catalysed by cysteine synthase: Ga0123462_0401.
  L-Serine <=> 5,10-Methylenetetrahydromethanopterin. L-Serine + 5,6,7,8-Tetrahydromethanopterin <=> 5,10-Methylenetetrahydromethanopterin + Glycine + H2O (R09099, EC 2.1.2.1). Catalysed by glycine hydroxymethyltransferase: Ga0123462_1312.
  2-Phospho-D-glycerate <=> 3-Phospho-D-glycerate (R01518, EC 5.4.2.12). Catalysed by 2,3-bisphosphoglycerate-independent phosphoglycerate mutase: Ga0123462_0328.
  alpha-D-Glucose 6-phosphate <=> beta-D-Fructose 6-phosphate (R02740, EC 5.3.1.9). Catalysed by glucose-6-phosphate isomerase: Ga0123462_0782.
  4-Hydroxybenzoate <=> Phenol. 4-Hydroxybenzoate <=> Phenol + CO2 (R01238, EC 4.1.1.61). Catalysed by flavin prenyltransferase: Ga0123462_1264.
  Methylamine <=> N-Methyl-L-glutamate. Methylamine + L-Glutamate <=> Ammonia + N-Methyl-L-glutamate (R01586, EC 2.1.1.21). Catalysed by methylamine---glutamate N-methyltransferase subunit C: Ga0123462_1763.
  L-Aspartate 4-semialdehyde <=> (2S,4S)-4-Hydroxy-2,3,4,5-tetrahydrodipicolinate. L-Aspartate 4-semialdehyde + Pyruvate <=> (2S,4S)-4-Hydroxy-2,3,4,5-tetrahydrodipicolinate + H2O (R10147, EC 4.3.3.7). Catalysed by 4-hydroxy-tetrahydrodipicolinate synthase: Ga0123462_1604.
  3-Hydroxypimeloyl-CoA <=> 3-Oxopimeloyl-CoA. 3-Hydroxypimeloyl-CoA + NAD+ <=> 3-Oxopimeloyl-CoA + NADH + H+ (R05305, EC 1.1.1.35). Catalysed by 3-hydroxyacyl-CoA dehydrogenase / enoyl-CoA hydratase / 3-hydroxybutyryl-CoA epimerase: Ga0123462_0669.
  3-Oxopimeloyl-CoA <=> Glutaryl-CoA. 3-Oxopimeloyl-CoA + CoA <=> Glutaryl-CoA + Acetyl-CoA (R05586, EC 2.3.1.16). Catalysed by acetyl-CoA acyltransferase: Ga0123462_0668.
  (S)-Allantoin <=> Allantoate. (S)-Allantoin + H2O <=> Allantoate (R02425, EC 3.5.2.5). Catalysed by allantoinase: Ga0123462_0740.
  Ammonia <=> L-Glutamine. ATP + L-Glutamate + Ammonia <=> ADP + Orthophosphate + L-Glutamine (R00253, EC 6.3.1.2). Catalysed by glutamine synthetase: Ga0123462_1551.
  3'-Phosphoadenylyl sulfate <=> Adenylyl sulfate. 3'-Phosphoadenylyl sulfate + H2O <=> Adenylyl sulfate + Orthophosphate (R00508, EC 3.1.3.7). Catalysed by bifunctional oligoribonuclease and PAP phosphatase NrnA: Ga0123462_1053.
  Hydrogen sulfide <=> Polysulfide. n Hydrogen sulfide + n Quinone <=> Polysulfide + n Hydroquinone (R10152, EC 1.8.5.4). Catalysed by sulfide:quinone oxidoreductase: Ga0123462_1280, Ga0123462_1294.
  D-Glucose 1-phosphate <=> UDP-glucose. UTP + D-Glucose 1-phosphate <=> Diphosphate + UDP-glucose (R00289, EC 2.7.7.9). Catalysed by UTP--glucose-1-phosphate uridylyltransferase: Ga0123462_0046.
  UDP-glucose <=> UDP-glucuronate. UDP-glucose + H2O + 2 NAD+ <=> UDP-glucuronate + 2 NADH + 2 H+ (R00286, EC 1.1.1.22). Catalysed by UDPglucose 6-dehydrogenase: Ga0123462_1153.
  O-Phospho-L-serine <=> L-Serine. O-Phospho-L-serine + H2O <=> L-Serine + Orthophosphate (R00582, EC 3.1.3.3). Catalysed by phosphoserine phosphatase: Ga0123462_0472.
  D-Fructose 1-phosphate <=> Glycerone phosphate. D-Fructose 1-phosphate <=> Glycerone phosphate + D-Glyceraldehyde (R02568, EC 4.1.2.13). Catalysed by fructose-bisphosphate aldolase, class II: Ga0123462_0765.
  beta-D-Glucose <=> beta-D-Glucose 6-phosphate. ATP + beta-D-Glucose <=> ADP + beta-D-Glucose 6-phosphate (R01600, EC 2.7.1.2). Catalysed by glucokinase: Ga0123462_0780.
  alpha-D-Glucose <=> alpha-D-Glucose 6-phosphate. ATP + alpha-D-Glucose <=> ADP + alpha-D-Glucose 6-phosphate (R01786, EC 2.7.1.2). Catalysed by glucokinase: Ga0123462_0780.
  D-Glucose 1-phosphate <=> alpha-D-Glucose 6-phosphate (R00959, EC 5.4.2.2). Catalysed by phosphoglucomutase: Ga0123462_1342; phosphomannomutase / phosphoglucomutase: Ga0123462_0811.
  Benzoyl phosphate <=> Benzoate. Benzoyl phosphate + H2O <=> Benzoate + Orthophosphate (R01421, EC 3.6.1.7). Catalysed by acylphosphatase: Ga0123462_0238.
  L-Homoserine <=> O-Phospho-L-homoserine. ATP + L-Homoserine <=> ADP + O-Phospho-L-homoserine (R01771, EC 2.7.1.39). Catalysed by homoserine kinase type II: Ga0123462_0362.
  O-Phospho-L-homoserine <=> L-Threonine. O-Phospho-L-homoserine + H2O <=> L-Threonine + Orthophosphate (R01466, EC 4.2.3.1). Catalysed by threonine synthase: Ga0123462_0398, Ga0123462_1358.
  L-Homoserine <=> L-Aspartate 4-semialdehyde. L-Homoserine + NAD+ <=> L-Aspartate 4-semialdehyde + NADH + H+ (R01773, EC 1.1.1.3). Catalysed by homoserine dehydrogenase: Ga0123462_1359.
  L-Homoserine <=> L-Aspartate 4-semialdehyde. L-Homoserine + NADP+ <=> L-Aspartate 4-semialdehyde + NADPH + H+ (R01775, EC 1.1.1.3). Catalysed by homoserine dehydrogenase: Ga0123462_1359.
  L-Homoserine <=> O-Succinyl-L-homoserine. Succinyl-CoA + L-Homoserine <=> CoA + O-Succinyl-L-homoserine (R01777, EC 2.3.1.46). Catalysed by homoserine O-succinyltransferase/O-acetyltransferase: Ga0123462_0335.
  N-Succinyl-LL-2,6-diaminoheptanedioate <=> LL-2,6-Diaminoheptanedioate. N-Succinyl-LL-2,6-diaminoheptanedioate + H2O <=> Succinate + LL-2,6-Diaminoheptanedioate (R02734, EC 3.5.1.18). Catalysed by succinyl-diaminopimelate desuccinylase: Ga0123462_1718.
  LL-2,6-Diaminoheptanedioate <=> meso-2,6-Diaminoheptanedioate (R02735, EC 5.1.1.7). Catalysed by diaminopimelate epimerase: Ga0123462_1720.
  L-Fuculose 1-phosphate <=> (S)-Lactaldehyde + Glycerone phosphate. L-Fuculose 1-phosphate <=> Glycerone phosphate + (S)-Lactaldehyde (R02262, EC 4.1.2.17). Catalysed by L-fuculose-phosphate aldolase: Ga0123462_0648.
  7-Methyl-3-oxo-6-octenoyl-CoA <=> 5-Methylhex-4-enoyl-CoA + Acetyl-CoA. 7-Methyl-3-oxo-6-octenoyl-CoA + CoA <=> 5-Methylhex-4-enoyl-CoA + Acetyl-CoA (R08091, EC 2.3.1.16). Catalysed by acetyl-CoA acyltransferase: Ga0123462_0668.
  (2E)-5-Methylhexa-2,4-dienoyl-CoA <=> 3-Hydroxy-5-methylhex-4-enoyl-CoA. (2E)-5-Methylhexa-2,4-dienoyl-CoA + H2O <=> 3-Hydroxy-5-methylhex-4-enoyl-CoA (R08093, EC 4.2.1.17). Catalysed by 3-hydroxyacyl-CoA dehydrogenase / enoyl-CoA hydratase / 3-hydroxybutyryl-CoA epimerase: Ga0123462_0669.
  3-Hydroxy-5-methylhex-4-enoyl-CoA <=> 5-Methyl-3-oxo-4-hexenoyl-CoA. 3-Hydroxy-5-methylhex-4-enoyl-CoA + NAD+ <=> 5-Methyl-3-oxo-4-hexenoyl-CoA + NADH + H+ (R08094, EC 1.1.1.35). Catalysed by 3-hydroxyacyl-CoA dehydrogenase / enoyl-CoA hydratase / 3-hydroxybutyryl-CoA epimerase: Ga0123462_0669.
  5-Methyl-3-oxo-4-hexenoyl-CoA <=> 3-Methylcrotonyl-CoA. 5-Methyl-3-oxo-4-hexenoyl-CoA + CoA <=> 3-Methylcrotonyl-CoA + Acetyl-CoA (R08095, EC 2.3.1.16). Catalysed by acetyl-CoA acyltransferase: Ga0123462_0668.
  O-Phospho-L-serine <=> 3-Phosphonooxypyruvate. O-Phospho-L-serine + 2-Oxoglutarate <=> 3-Phosphonooxypyruvate + L-Glutamate (R04173, EC 2.6.1.52). Catalysed by phosphoserine aminotransferase: Ga0123462_1428.
  2,3,4,5-Tetrahydrodipicolinate <=> (2S,4S)-4-Hydroxy-2,3,4,5-tetrahydrodipicolinate. 2,3,4,5-Tetrahydrodipicolinate + NAD+ + H2O <=> (2S,4S)-4-Hydroxy-2,3,4,5-tetrahydrodipicolinate + NADH + H+ (R04198, EC 1.17.1.8). Catalysed by 4-hydroxy-tetrahydrodipicolinate reductase: Ga0123462_1500.
  2,3,4,5-Tetrahydrodipicolinate <=> (2S,4S)-4-Hydroxy-2,3,4,5-tetrahydrodipicolinate. 2,3,4,5-Tetrahydrodipicolinate + NADP+ + H2O <=> (2S,4S)-4-Hydroxy-2,3,4,5-tetrahydrodipicolinate + NADPH + H+ (R04199, EC 1.17.1.8). Catalysed by 4-hydroxy-tetrahydrodipicolinate reductase: Ga0123462_1500.
  2,3,4,5-Tetrahydrodipicolinate <=> N-Succinyl-2-L-amino-6-oxoheptanedioate. Succinyl-CoA + 2,3,4,5-Tetrahydrodipicolinate + H2O <=> CoA + N-Succinyl-2-L-amino-6-oxoheptanedioate (R04365, EC 2.3.1.117). Catalysed by 2,3,4,5-tetrahydropyridine-2,6-dicarboxylate N-succinyltransferase: Ga0123462_2022.
  N-Succinyl-LL-2,6-diaminoheptanedioate <=> N-Succinyl-2-L-amino-6-oxoheptanedioate. N-Succinyl-LL-2,6-diaminoheptanedioate + 2-Oxoglutarate <=> N-Succinyl-2-L-amino-6-oxoheptanedioate + L-Glutamate (R04475, EC 2.6.1.17). Catalysed by acetylornithine/N-succinyldiaminopimelate aminotransferase: Ga0123462_2238.
  Benzoylacetyl-CoA <=> Benzoyl-CoA. Benzoylacetyl-CoA + CoA <=> Benzoyl-CoA + Acetyl-CoA (R05506, EC 2.3.1.16). Catalysed by acetyl-CoA acyltransferase: Ga0123462_0668.
  Phenylpropanoate <=> cis-3-(Carboxy-ethyl)-3,5-cyclo-hexadiene-1,2-diol. Phenylpropanoate + Oxygen + NADH + H+ <=> cis-3-(Carboxy-ethyl)-3,5-cyclo-hexadiene-1,2-diol + NAD+ (R06782, EC 1.14.12.19). Catalysed by 3-phenylpropionate/trans-cinnamate dioxygenase ferredoxin component: Ga0123462_0064.
  Trinitrotoluene <=> 4-Hydroxylamino-2,6-dinitrotoluene. Trinitrotoluene + 2 NADPH + 2 H+ <=> 4-Hydroxylamino-2,6-dinitrotoluene + 2 NADP+ + H2O (R08014, EC 1.-.-.-). Catalysed by N-ethylmaleimide reductase: Ga0123462_1761.
  2,4-Diamino-6-nitrotoluene <=> 2,4-Diamino-6-hydroxylaminotoluene (R08034, EC 1.2.7.1). Catalysed by pyruvate ferredoxin oxidoreductase alpha subunit: Ga0123462_1594; pyruvate ferredoxin oxidoreductase beta subunit: Ga0123462_1595; pyruvate ferredoxin oxidoreductase gamma subunit: Ga0123462_1593.
  Trinitrotoluene <=> 4-Hydroxylamino-2,6-dinitrotoluene. Trinitrotoluene + 2 NADH + 2 H+ <=> 4-Hydroxylamino-2,6-dinitrotoluene + 2 NAD+ + H2O (R08017, EC 1.-.-.-). Catalysed by N-ethylmaleimide reductase: Ga0123462_1761.
  Trinitrotoluene <=> 2-Hydroxylamino-4,6-dinitrotoluene. Trinitrotoluene + 2 NADH + 2 H+ <=> 2-Hydroxylamino-4,6-dinitrotoluene + 2 NAD+ + H2O (R08042, EC 1.-.-.-). Catalysed by N-ethylmaleimide reductase: Ga0123462_1761.
  3,24-Dioxocholest-4-en-26-oyl-CoA <=> 3-Oxochol-4-en-24-oyl-CoA. 3,24-Dioxocholest-4-en-26-oyl-CoA + CoA <=> 3-Oxochol-4-en-24-oyl-CoA + Propanoyl-CoA (R13467, EC 2.3.1.16). Catalysed by acetyl-CoA acyltransferase: Ga0123462_0668.
  3,22-Dioxochol-4-en-24-oyl-CoA <=> 3-Oxopregnene-20-carboxyl-CoA. 3,22-Dioxochol-4-en-24-oyl-CoA + CoA <=> 3-Oxopregnene-20-carboxyl-CoA + Acetyl-CoA (R13471, EC 2.3.1.16). Catalysed by acetyl-CoA acyltransferase: Ga0123462_0668.
  3-[(3aS,4S,5R,7aS)-5-Hydroxy-7a-methyl-1-oxooctahydro-1H-inden-4-yl]-3-oxopropanoyl-CoA <=> (3aS,4S,5R,7aS)-5-Hydroxy-7a-methyl-1-oxooctahydro-1H-indene-4-carboxyl-CoA + Acetyl-CoA. 3-[(3aS,4S,5R,7aS)-5-Hydroxy-7a-methyl-1-oxooctahydro-1H-inden-4-yl]-3-oxopropanoyl-CoA + CoA <=> (3aS,4S,5R,7aS)-5-Hydroxy-7a-methyl-1-oxooctahydro-1H-indene-4-carboxyl-CoA + Acetyl-CoA (R13479, EC 2.3.1.16). Catalysed by acetyl-CoA acyltransferase: Ga0123462_0668.
  9-Carboxy-6-methyl-3,7-dioxononanoyl-CoA <=> 7-Carboxy-4-methyl-5-oxoheptanoyl-CoA. 9-Carboxy-6-methyl-3,7-dioxononanoyl-CoA + CoA <=> 7-Carboxy-4-methyl-5-oxoheptanoyl-CoA + Acetyl-CoA (R13483, EC 2.3.1.16). Catalysed by acetyl-CoA acyltransferase: Ga0123462_0668.

Modules complete in this genome:
  Pentose phosphate pathway (Pentose phosphate cycle) (M00004)
  Pentose phosphate pathway, oxidative phase, glucose-6P => ribulose-5P (M00006)
  Pentose phosphate pathway, non-oxidative phase, fructose-6P => ribose-5P (M00007)
  Phosphate acetyltransferase-acetate kinase pathway, acetyl-CoA => acetate (M00579)
  Reductive pentose phosphate cycle (Calvin cycle) (M00165)
  CAM (Crassulacean acid metabolism), light (M00169)
